AGORA 1.03 Bacillus sonorensis L12: Glyoxylate and dicarboxylate metabolism
Organism: Bacillus sonorensis L12
11 reactions and 14 genes.

reaction | equation | compartment | EC | gene rule | PMID
Formate Dehydrogenase | Formate + NAD+ => CO2 + NADH | cytosol | 1.2.1.2 | g.31657.CDS.3608 or g.31657.CDS.1134 or g.31657.CDS.1693 or g.31657.CDS.3715 | -
Glyoxylate synthase, reversible | CoA + H+ + (S)-malate(2-) <=> Acetyl-CoA + glyoxylate + H2O | cytosol | - | g.31657.CDS.4599 | -
Glyoxylate Oxidase | glyoxylate + H2O + NAD+ => 2 H+ + NADH + oxalate(2-) | cytosol | - | g.31657.CDS.1804 or g.31657.CDS.507 | -
Glycolate dehydrogenase (NAD) | glyoxylate + H+ + NADH => glycolate + NAD+ | cytosol | 1.1.1.26, 1.1.1.29, 1.1.1.79 | ((g.31657.CDS.3669 or g.31657.CDS.2938 or g.31657.CDS.3237) and (g.31657.CDS.3237 or g.31657.CDS.3669)) or (g.31657.CDS.3237 or g.31657.CDS.2938 or g.31657.CDS.3669) | -
Glycolate oxidase | glycolate + O2 => glyoxylate + Hydrogen peroxide | cytosol | 1.1.3.15 | g.31657.CDS.4221 and unknown gene | -
Glycolate Dehydrogenase (NADP) | glyoxylate + H+ + NADPH => glycolate + NADP+ | cytosol | 1.1.1.79 | (g.31657.CDS.2938 or g.31657.CDS.3237 or g.31657.CDS.3669) and (g.31657.CDS.3669 or g.31657.CDS.3237) | -
(R,R)-tartrate carboxy-lyase (D-glycerate-forming) | H+ + L-tartrate <=> CO2 + D-glycerate | cytosol | - | (g.31657.CDS.3231 and g.31657.CDS.3231) or g.31657.CDS.3847 | -
tartronate semialdehyde reductase | 2-Hydroxy-3-oxopropanoate + H+ + NADH <=> D-glycerate + NAD+ | cytosol | 1.1.1, 1.1.1.60 | g.31657.CDS.2671 or g.31657.CDS.2671 | -
tartrate dehydrogenase | NAD+ + L-tartrate <=> H+ + NADH + Oxaloglycolate | cytosol | 1.1.1.93 | (g.31657.CDS.3231 and g.31657.CDS.3231) or g.31657.CDS.3231 | -
meso-Tartaric acid:NAD+ oxidoreductase | NAD+ + meso-Tartrate <=> H+ + NADH + Oxaloglycolate | cytosol | 1.1.1.93 | (g.31657.CDS.3231 and g.31657.CDS.3231) or g.31657.CDS.3231 | -
tartronate semialdehyde reductase, NADP | 2-Hydroxy-3-oxopropanoate + H+ + NADPH => D-glycerate + NADP+ | cytosol | - | g.31657.CDS.2671 or g.31657.CDS.2671 | -

Genes: g.31657.CDS.3608, g.31657.CDS.1134, g.31657.CDS.1693, g.31657.CDS.3715, g.31657.CDS.1804, g.31657.CDS.507, g.31657.CDS.4599, g.31657.CDS.3669, g.31657.CDS.2938, g.31657.CDS.3237, g.31657.CDS.4221, g.31657.CDS.3231, g.31657.CDS.3847, g.31657.CDS.2671